SRR9206458.asm1 (Gibbons-Lab/2021_microbiome_course_data), a genome-scale metabolic model of an organism or community that the file does not name: subsystems with one or two reactions
The model file names no subsystems; reactions are grouped by the subsystem or pathway that their identifiers have in BiGG, VMH, KEGG or MetaCyc, so a group may be only a fragment of its pathway.

Alternate Carbon
- H+ + L-Lactaldehyde + NADPH <-> 1,3-Propanediol + NADP+ in the cytosol. 1,3-propanediol dehydrogenase, encoded by k141_30_53.

Pantothenate and CoA biosynthesis
- 2-Dehydropantoate <-> 3-Methyl-2-oxobutanoate + Formaldehyde in the cytosol. 2-dehydropantoate formaldehyde-lyase (3-methyl-2-oxobutanoate-forming) (EC 2.1.2.11, 4.1.2.12), encoded by k141_62_31.
- Beta-Alanine + ATP + (R)-Pantoate -> AMP + H+ + (R)-Pantothenate + Diphosphate in the cytosol. Pantoate---beta-alanine ligase (EC 6.3.2.1), encoded by k141_62_177.

Urea cycle and metabolism of amino groups
- 4-Aminobutanal + H2O + NADP+ <-> 4-Aminobutanoate + 2 H+ + NADPH in the cytosol. 4-Aminobutyraldehyde:NAD+ oxidoreductase (EC 1.2.1.3), no gene assigned.

Transport of unknown mechanism
- 4-Aminobenzoate [cytosol] <-> 4-Aminobenzoate [extracellular space]. 4 Aminobenzoate mitochondrial transport via diffusion, no gene assigned.
- Isobutanol [cytosol] -> Isobutanol [extracellular space]. IBTOLt, no gene assigned.

PHB byosynthesis
- Acetoacetyl-CoA + H+ + NADPH <-> (R)-3-Hydroxybutyryl-CoA + NADP+ in the cytosol. Acetoacetyl CoA reductase (EC 1.1.1.36), encoded by k141_35_57.

Aminosugars metabolism
- N-Acetyl-D-glucosamine 6-phosphate <-> N-Acetyl-D-glucosamine 1-phosphate in the cytosol. Phosphoacetylglucosamine mutase (EC 5.4.2.3), no gene assigned.

Alternate Carbon, Butanediol Metabolism
- R Acetoin + CoA + NAD+ -> Acetaldehyde + Acetyl-CoA + H+ + NADH in the cytosol. Acetoin dehydrogenase, encoded by k141_46_171.

Amino acid metabolism: Cysteine and Methionine metabolism
- O Acetyl L homoserine + Hydrogen sulfide -> Acetate + L-Homocysteine + H+ in the cytosol. O-aceytlhomoserine thiol lyase, encoded by k141_46_125.

IMP Biosynthesis
- 5-amino-1-(5-phospho-D-ribosyl)imidazole + CO2 <-> 5-amino-1-(5-phospho-D-ribosyl)imidazole-4-carboxylate + H+ in the cytosol. Phosphoribosylaminoimidazole carboxylase (EC 4.1.1.21), encoded by k141_15_21 or k141_15_22 or (k141_15_21 and k141_15_22).

Glycerolipid metabolism
- D-Glyceraldehyde + H+ + NADPH <-> Glycerol + NADP+ in the cytosol. Alcohol dehydrogenase  glycerol  NADP (EC 1.1.1.2, 1.1.1.21, 1.1.1.372, 1.1.1.72), encoded by k141_25_54 or k141_31_143 or k141_31_27.

Ubiquinone Biosynthesis
- 2-Demethylmenaquinone 8 + S-Adenosyl-L-methionine + H+ -> S-Adenosyl-L-homocysteine + Menaquinol 8 in the cytosol. S-adenosylmethione:2-demthylmenaquinone methyltransferase (menaquinone 8), encoded by k141_23_62.

beta-Alanine metabolism
- L-Carnosine + H2O -> Beta-Alanine + L-Histidine in the cytosol. Nalpha-(beta-alanyl)-L-histidine hydrolase IR, encoded by k141_46_20 or k141_46_232 or k141_62_59.
- Beta-Alanine + Pyruvate <-> L-Alanine + Malonate semialdehyde in the cytosol. B alanine pyruvate aminotransferase (EC 2.6.1.18), no gene assigned.

Cofactor and Prosthetic Group Biosynthesis, Pantothenate and CoA Biosynthesis
- ATP + H+ + Pantetheine 4'-phosphate -> Dephospho-CoA + Diphosphate in the cytosol. ATP:pantetheine-4'-phosphate adenylyltransferase (EC 2.7.7.3), encoded by k141_51_573.

Urea cycle/amino group metabolism
- L-Arginine + H2O -> Ornithine + Urea in the cytosol. Arginase (EC 3.5.3.1), encoded by k141_25_148.

Cell Envelope Biosynthesis, Cellulose Metabolism
- Cellobiose + H2O -> 2 D-Glucose in the periplasm. Beta glucosidase  periplasmic, encoded by k141_51_255.

ROS Detoxification
- 2 Hydrogen peroxide -> 2 H2O + O2 in the cytosol. Catalase (EC 1.11.1.21, 1.11.1.6), encoded by k141_23_51 or k141_62_69.
- 2 H+ + 2 Superoxide anion -> Hydrogen peroxide + O2 in the cytosol. Superoxide dismutase (EC 1.15.1.1), encoded by k141_51_436.

Other Amino Acid Metabolism
- Choline + NAD+ -> Betaine aldehyde + H+ + NADH in the cytosol. Choline dehydrogenase (EC 1.1.1.1), encoded by k141_25_54 or k141_31_27.

Other function
- Choline + FAD -> Betaine aldehyde + FADH2 in the cytosol. Choline dehydrogenase  FAD dependent (EC 1.1.99.1), encoded by k141_31_27.

Membrane bioenergetics
- 2 H+ [cytosol] + Menaquinol 7 [cytosol] + 0.5 O2 [cytosol] -> H2O [cytosol] + 2 H+ [extracellular space] + Menaquinone 7 [cytosol]. Menaquinol oxidase  71 protons, encoded by k141_25_112 or (k141_25_112 and k141_25_113).

Energy Metabolism
- FADH2 + Menaquinone 8 -> FAD + Menaquinol 8 in the cytosol. Menaquinone:FAD oxidoreductase, encoded by k141_34_155 or (k141_34_155 and k141_34_156).
- Hydrogen [cytosol] + 2 H+ [cytosol] + Menaquinone 8 [cytosol] -> 2 H+ [extracellular space] + Menaquinol 8 [cytosol]. Hydrogenase (menaquinone8: 2 protons), encoded by k141_14_55.

Cholesterol metabolism
- Farnesyl diphosphate + Isopentenyl diphosphate -> Geranylgeranyl diphosphate + Diphosphate in the cytosol. Farnesyltranstransferase (EC 2.5.1.29), encoded by k141_23_169 or k141_48_16 or k141_51_117.

Alternate Carbon, Ascorbate and Aldarate Metabolism
- D-Glucuronate + H2O + NAD+ <-> D-Glucarate + 2 H+ + NADH in the cytosol. Glucoronate dehydrogenase, no gene assigned.

Glucan Metabolism
- Beta-1,3/1,4-glucan (Barley, n=4, Glc beta1->3,4 Glc) + 3 H2O -> 4 D-Glucose in the cytosol. Glucan hydrolysis by beta-1,4- and beta-1,3 glucosidase, encoded by k141_51_255 or k141_56_68.
- Beta-1,3/1,4-glucan (Barley, n=6, Glc beta1->3,4 Glc) + 5 H2O -> 6 D-Glucose in the cytosol. Glucan hydrolysis by beta-1,4- and beta-1,3 glucosidase, encoded by k141_51_255 or k141_56_68.

Putative Transporters
- 4-Aminobutanoate [cytosol] + L-Glutamate [extracellular space] <-> 4-Aminobutanoate [extracellular space] + L-Glutamate [cytosol]. 4-aminobutyrate/glutamate antiport, encoded by k141_51_487.

Glyoxylate Metabolism
- Glyoxylate + H+ + NADH -> Glycolate + NAD+ in the cytosol. Glycolate dehydrogenase (NAD) (EC 1.1.1.26, 1.1.1.29, 1.1.1.79), encoded by k141_34_55.

Photorespiration/Glyoxylate Degredation
- Glyoxylate + H+ + NADH + Ammonium -> Glycine + H2O + NAD+ in the cytosol. Gylcine dehydrogenase (deamidating), encoded by k141_46_228.

Glutathione metabolism
- 2 Reduced glutathione + Hydrogen peroxide -> Oxidized glutathione + 2 H2O in the cytosol. Glutathione peridoxase (EC 1.11.1.9), encoded by k141_46_152 or k141_51_121.

Teichoic acid biosynthesis
- All trans Hexaprenyl diphosphate + Isopentenyl diphosphate -> All-trans-Heptaprenyl diphosphate + Diphosphate in the cytosol. Trans-hexaprenyltranstransferase (EC 2.5.1.-), encoded by k141_23_169.

Sulfite metabolism
- Mercaptopyruvate + Sulfite -> Pyruvate + Thiosulfate in the cytosol. 3-Mercaptopyruvate:Cyanide Sulfurtransferase, no gene assigned.

Citrate cycle (TCA cycle)
- Isocitrate + NAD+ <-> 2-Oxoglutarate + CO2 + NADH in the cytosol. Isocitrate dehydrogenase (NAD) (EC 1.1.1.286, 1.1.1.41), encoded by k141_60_34.

Fatty acid elongation
- Acetyl-CoA + 20 H+ + 7 Malonyl CoA + 14 NADPH -> 7 CO2 + 8 CoA + 6 H2O + Hexadecanoate (n-C16:0) + 14 NADP+ in the cytosol. B-ketoacyl synthetase (palmitate, n-C16:0) (EC 2.3.1.41, 2.3.1.85), encoded by (k141_20_54 and k141_51_497) or (k141_20_54 and k141_35_57 and k141_62_107) or (k141_20_54 and k141_23_64 and k141_35_57 and k141_51_497 and k141_62_107).

Laminarine Metabolism
- H2O + Laminaribiose -> 2 D-Glucose in the cytosol. Laminaribiase, encoded by k141_51_255 or k141_56_68.

Lysine metabolism
- L-Lysine <-> D-Lysine in the cytosol. Lysine racemase (EC 5.1.1.5, 5.1.1.9), encoded by k141_56_40.

Mannan Metabolism
- H2O + Mannotriose (beta-1,4) -> D-Mannose + Mannobiose (beta-1,4) in the cytosol. Mannase, encoded by k141_39_17.
- H2O + Mannobiose (beta-1,4) -> 2 D-Mannose in the cytosol. Mannase, encoded by k141_39_17.

Cofactor and Prosthetic Group Biosynthesis, Terpenoid backbone biosynthesis
- 2-C-methyl-D-erythritol 4-phosphate + CTP + H+ -> 4-(cytidine 5'-diphospho)-2-C-methyl-D-erythritol + Diphosphate in the cytosol. 2-C-methyl-D-erythritol 4-phosphate cytidylyltransferase, encoded by k141_62_170.

Inositol phosphate metabolism
- D-Glucose 6-phosphate -> 1D-myo-Inositol 1-phosphate in the cytosol. Myo Inositol 1 phosphate synthase (EC 5.5.1.4), no gene assigned.

Cofactor biosynthesis: Folate biosynthesis
- 2 H+ + 5,10-Methylenetetrahydrofolate + NADPH -> 5-Methyltetrahydrofolate + NADP+ in the cytosol. 5, 10 methylenetetrahydrofolate reductase NADPH (EC 1.5.1.20), encoded by k141_51_659 or k141_51_660.

Other
- H+ + Ammonia <-> Ammonium in the cytosol. Ammomnium proton dissociation, spontaneous (no gene).

Biomass and maintenance functions
- ATP + H2O -> ADP + H+ + Phosphate in the cytosol. Nucleoside-triphosphatase (ATP) (EC 3.6.1.15, 3.6.1.3, 3.6.1.5, 3.6.1.8, 3.6.3.1, 3.6.3.10, 3.6.3.11, 3.6.3.12, 3.6.3.14, 3.6.3.15, 3.6.3.16, 3.6.3.17, 3.6.3.18, 3.6.3.19, 3.6.3.2, 3.6.3.20, 3.6.3.21, 3.6.3.22, 3.6.3.23, 3.6.3.24, 3.6.3.25, 3.6.3.26, 3.6.3.27, 3.6.3.28, 3.6.3.29, 3.6.3.3, 3.6.3.30, 3.6.3.31, 3.6.3.32, 3.6.3.33, 3.6.3.34, 3.6.3.35, 3.6.3.36, 3.6.3.37, 3.6.3.38, 3.6.3.39, 3.6.3.4, 3.6.3.40, 3.6.3.41, 3.6.3.42, 3.6.3.43, 3.6.3.44, 3.6.3.46, 3.6.3.47, 3.6.3.48, 3.6.3.49, 3.6.3.5, 3.6.3.50, 3.6.3.51, 3.6.3.52, 3.6.3.53, 3.6.3.54, 3.6.3.6, 3.6.3.7, 3.6.3.8, 3.6.3.9, 3.6.4.1, 3.6.4.10, 3.6.4.11, 3.6.4.12, 3.6.4.13, 3.6.4.2, 3.6.4.3, 3.6.4.4, 3.6.4.5, 3.6.4.6, 3.6.4.7, 3.6.4.8, 3.6.4.9), encoded by k141_34_209 or k141_51_144.
- ATP + H2O -> ADP + H+ + Phosphate in the cytosol. ATP maintenance requirement (EC 3.6.1.15, 3.6.1.3, 3.6.1.5), no gene assigned.

Nitrite metabolism
- Nitrate + Reduced thioredoxin -> H2O + Nitrite + Oxidized thioredoxin in the cytosol. NTRARz, encoded by k141_51_121.

Ubiquinone and other terpenoid-quinone biosynthesis
- All-trans-Heptaprenyl diphosphate + Isopentenyl diphosphate -> All-trans-Octaprenyl diphosphate + Diphosphate in the cytosol. R05611, no gene assigned.

Vitamin B6 metabolism
- 2-Oxoglutarate + Pyridoxamine 5'-phosphate -> D-Glutamate + Pyridoxal 5'-phosphate in the cytosol. P52O, no gene assigned.

Gluconeogenesis
- H+ + Lipoamide + Pyruvate -> S-Acetyldihydrolipoamide + CO2 in the cytosol. Pyruvate dehydrogenase (lipoamide) (EC 1.2.4.1), encoded by k141_46_171.
- S-Acetyldihydrolipoamide + CoA <-> Acetyl-CoA + Dihydrolipoamide in the cytosol. Pyruvate dehydrogenase (dihydrolipoamide) reversible (EC 2.3.1.12, 2.3.1.168), no gene assigned.

Aromatic Compounds Degradation, Phenylacetyl CoA Catabolom
- H2O + Phenethylamine + Pyrroloquinoline-quinone -> Ammonium + Phenylacetaldehyde + Reduced pyrroloquinoline-quinone in the periplasm. Phenethylamine pqq  oxidoreductase  deaminating, no gene assigned.

Vitamins and Cofactor Biosynthesis
- D-4'-Phosphopantothenate + CTP + L-Cysteine -> N-((R)-4-Phosphopantothenoyl)-L-cysteine + CDP + H+ + Phosphate in the cytosol. Phosphopantothenate-cysteine ligase (EC 6.3.2.5), encoded by k141_51_393.

CoA Biosynthesis
- D-4'-Phosphopantothenate + ATP + L-Cysteine -> N-((R)-4-Phosphopantothenoyl)-L-cysteine + AMP + H+ + Diphosphate in the cytosol. 4'-Phosphopantothenate:L-cysteine ligase (EC 6.3.2.5), encoded by k141_51_393.

Translation
- Alpha-D-Ribose 5-phosphate + Uracil -> H2O + Pseudouridine 5 phosphate in the cytosol. Pseudouridylate synthase, encoded by k141_51_16.

PEP-dependent transporter
- Phosphoenolpyruvate [cytosol] + D-Sorbitol [extracellular space] -> Pyruvate [cytosol] + D-Sorbitol 6-phosphate [cytosol]. D-sorbitol transport via PEP:Pyr PTS, encoded by k141_35_62.

Glycogen and sucrose metabolism
- D-Fructose 6-phosphate + UDPglucose -> H+ + Sucrose 6-phosphate + UDP in the cytosol. Sucrose phosphate synthase (EC 2.4.1.14), encoded by k141_51_149.

Thiamine metabolism
- ATP + Thiamin -> AMP + H+ + Thiamine diphosphate in the cytosol. Thiamine diphosphokinase (EC 2.7.6.2), no gene assigned.

Tryptophan metabolism
- 2-Oxoglutarate + L-Tryptophan <-> L-Glutamate + Indolepyruvate in the cytosol. Tryptophan transaminase (EC 2.6.1.27), encoded by k141_25_124 or k141_34_30.

Aminosugar metabolism
- H2O + UDP-N-acetyl-D-glucosamine <-> N-Acetyl-D-mannosamine + H+ + UDP in the cytosol. UDP-N-acetyl-D-glucosamine 2-epimerase (Hydrolysis) (EC 3.2.1.183, 5.1.3.14, 5.1.3.7), encoded by k141_23_131 or k141_51_51.
- UDP-N-acetyl-D-glucosamine <-> UDP-N-acetyl-D-galactosamine in the cytosol. UDP-N-acetylglucosamine 4-epimerase (EC 5.1.3.2, 5.1.3.7), encoded by k141_31_170 or k141_51_51.

Peptidoglycan Metabolism
- Undecaprenyl-diphospho-N-acetylmuramoyl-L-alanyl-gamma-D-glutamyl-L-lysyl-D-alanyl-D-alanine + UDP-N-acetyl-D-glucosamine -> H+ + Undecaprenyl-diphospho-N-acetylmuramoyl-(N-acetylglucosamine)-L-alanyl-gamma-D-glutamyl-L-lysyl-D-alanyl-D-alanine + UDP in the cytosol. UDP-N-acetylglucosamine-N-acetylmuramyl-(pentapeptide)pyrophosphoryl-undecaprenol N-acetylglucosamine transferase (EC 2.4.1.227), encoded by k141_23_188.